A KEGG organism pathway
Organism: Nitrosospira lacus (Prokaryotes > Bacteria > Betaproteobacteria > Nitrosospira) (part 3 of 6)
Genes are placed on KEGG's reference pathway by orthology. The organism may not use every step.

## Reaction sequence 32 (genes listed for only part of it)
1) Acetyl-CoA <=> Malonyl-CoA. ATP + Acetyl-CoA + HCO3- <=> ADP + Orthophosphate + Malonyl-CoA (R00742, EC 6.4.1.2). Catalysed by acetyl-CoA carboxylase, biotin carboxylase subunit: accC (EBAPG3_002685); acetyl-CoA carboxylase carboxyl transferase subunit alpha: EBAPG3_011855; acetyl-CoA carboxylase carboxyl transferase subunit beta: EBAPG3_007180; acetyl-CoA carboxylase biotin carboxyl carrier protein: accB (EBAPG3_002680).
2) Malonyl-CoA <=> Malonyl-[acyl-carrier protein]. Malonyl-CoA + Acyl-carrier protein <=> CoA + Malonyl-[acyl-carrier protein] (R01626, EC 2.3.1.39). Catalysed by [acyl-carrier-protein] S-malonyltransferase: fabD (EBAPG3_012610).
3) From the substrate of step 1: Acetyl-CoA <=> Acetyl-[acyl-carrier protein]. Reaction R01624. No gene is listed for this step.
4) Acetyl-[acyl-carrier protein] + Malonyl-[acyl-carrier protein] <=> Acetoacetyl-[acp]. Reaction R04355 (EBAPG3_009525, fabF), as in step 1 of reaction sequence 1.
  Alternative to steps 3-4: Acetyl-CoA + Malonyl-[acyl-carrier protein] <=> Acetoacetyl-[acp]. Acetyl-CoA + Malonyl-[acyl-carrier protein] <=> Acetoacetyl-[acp] + CoA + CO2 (R10707, EC 2.3.1.180). Catalysed by 3-oxoacyl-[acyl-carrier-protein] synthase III: EBAPG3_012615.

## Reaction sequence 33
1) D-Glucose 1-phosphate <=> dTDP-glucose. dTTP + D-Glucose 1-phosphate <=> Diphosphate + dTDP-glucose (R02328, EC 2.7.7.24). Catalysed by glucose-1-phosphate thymidylyltransferase: rfbA (EBAPG3_001370).
2) dTDP-glucose <=> dTDP-4-oxo-6-deoxy-D-glucose. dTDP-glucose <=> dTDP-4-oxo-6-deoxy-D-glucose + H2O (R06513, EC 4.2.1.46). Catalysed by dTDP-glucose 4,6-dehydratase: rfbB (EBAPG3_001380).
3) dTDP-4-oxo-6-deoxy-D-glucose <=> dTDP-4-dehydro-beta-L-rhamnose (R06514, EC 5.1.3.13). Catalysed by dTDP-4-dehydrorhamnose 3,5-epimerase: rfbC (EBAPG3_001365).
4) dTDP-4-dehydro-beta-L-rhamnose <=> dTDP-L-rhamnose. dTDP-L-rhamnose + NADP+ <=> dTDP-4-dehydro-beta-L-rhamnose + NADPH + H+ (R02777, EC 1.1.1.133). Catalysed by dTDP-4-dehydrorhamnose reductase: EBAPG3_001375.

## Reaction sequence 34
1) Octanoyl-[acp] <=> [Lipoyl-carrier protein E2]-N6-octanoyl-L-lysine. Octanoyl-[acp] + Lipoyl-carrier protein E2 <=> [Lipoyl-carrier protein E2]-N6-octanoyl-L-lysine + Acyl-carrier protein (R12427, EC 2.3.1.181). Catalysed by lipoyl(octanoyl) transferase: EBAPG3_013200.
2) [Lipoyl-carrier protein E2]-N6-octanoyl-L-lysine <=> Enzyme N6-(dihydrolipoyl)lysine. [Lipoyl-carrier protein E2]-N6-octanoyl-L-lysine + [Fe-S] cluster scaffold protein carrying a [4Fe-4S]2+ cluster + 2 S-Adenosyl-L-methionine + 2 Reduced [2Fe-2S] ferredoxin + 8 H+ <=> Enzyme N6-(dihydrolipoyl)lysine + [Fe-S] cluster scaffold protein + 2 Hydrogen sulfide + 4 Fe2+ + 2 L-Methionine + 2 5'-Deoxyadenosine + 2 Oxidized [2Fe-2S] ferredoxin (R12423, EC 2.8.1.8). Catalysed by lipoyl synthase: lipA (EBAPG3_013195).
3) From the substrate of step 1: Octanoyl-[acp] <=> [Glycine cleavage system H]-N6-octanoyl-L-lysine. Octanoyl-[acp] + Glycine cleavage system H <=> [Glycine cleavage system H]-N6-octanoyl-L-lysine + Acyl-carrier protein (R12428, EC 2.3.1.181). Catalysed by lipoyl(octanoyl) transferase: EBAPG3_013200.
4) [Glycine cleavage system H]-N6-octanoyl-L-lysine <=> Dihydrolipoylprotein. [Glycine cleavage system H]-N6-octanoyl-L-lysine + [Fe-S] cluster scaffold protein carrying a [4Fe-4S]2+ cluster + 2 S-Adenosyl-L-methionine + 2 Reduced [2Fe-2S] ferredoxin + 8 H+ <=> Dihydrolipoylprotein + [Fe-S] cluster scaffold protein + 2 Hydrogen sulfide + 4 Fe2+ + 2 L-Methionine + 2 5'-Deoxyadenosine + 2 Oxidized [2Fe-2S] ferredoxin (R12424, EC 2.8.1.8). Catalysed by lipoyl synthase: lipA.

## Reaction sequence 35
1) UDP-N-acetyl-alpha-D-glucosamine <=> UDP-N-acetyl-2-amino-2-deoxy-D-glucuronate. UDP-N-acetyl-alpha-D-glucosamine + 2 NAD+ + H2O <=> UDP-N-acetyl-2-amino-2-deoxy-D-glucuronate + 2 NADH + 2 H+ (R00421, EC 1.1.1.136). Catalysed by UDP-N-acetyl-D-glucosamine/UDP-N-acetyl-D-galactosamine dehydrogenase: EBAPG3_001350.
2) UDP-N-acetyl-2-amino-2-deoxy-D-glucuronate <=> UDP-N-acetyl-D-galactosaminuronic acid (R08706, EC 5.1.3.45). Catalysed by UDP-N-acetylglucosamine/UDP-N-acetyl-alpha-D-glucosaminouronate 4-epimerase: EBAPG3_001345.
3) From the substrate of step 1: UDP-N-acetyl-alpha-D-glucosamine <=> UDP-N-acetyl-D-galactosamine (R00418, EC 5.1.3.7). Catalysed by UDP-N-acetylglucosamine/UDP-N-acetyl-alpha-D-glucosaminouronate 4-epimerase: EBAPG3_001345.
4) UDP-N-acetyl-D-galactosamine <=> UDP-N-acetyl-D-galactosaminuronic acid. UDP-N-acetyl-D-galactosamine + 2 NAD+ + H2O <=> UDP-N-acetyl-D-galactosaminuronic acid + 2 NADH + 2 H+ (R06894, EC 1.1.1.-). Catalysed by UDP-N-acetyl-D-glucosamine/UDP-N-acetyl-D-galactosamine dehydrogenase: EBAPG3_001350.

## Reaction sequence 36
1) 1,6-Anhydro-N-acetyl-beta-muramate <=> N-Acetylmuramic acid 6-phosphate. ATP + 1,6-Anhydro-N-acetyl-beta-muramate + H2O <=> ADP + N-Acetylmuramic acid 6-phosphate (R12755, EC 2.7.1.170). Catalysed by anhydro-N-acetylmuramic acid kinase: EBAPG3_004910.
2) N-Acetylmuramic acid 6-phosphate <=> N-Acetylmuramate. N-Acetylmuramic acid 6-phosphate + H2O <=> N-Acetylmuramate + Orthophosphate (R11785, EC 3.1.3.105). Catalysed by N-acetyl-D-muramate 6-phosphate phosphatase: gph (EBAPG3_013890).
3) N-Acetylmuramate <=> N-Acetylmuramic acid alpha-1-phosphate. N-Acetylmuramate + ATP <=> N-Acetylmuramic acid alpha-1-phosphate + ADP (R11024, EC 2.7.1.221). Catalysed by N-acetylmuramate 1-kinase: EBAPG3_002130.
4) N-Acetylmuramic acid alpha-1-phosphate <=> UDP-N-acetylmuramate. N-Acetylmuramic acid alpha-1-phosphate + UTP <=> UDP-N-acetylmuramate + Diphosphate (R11025, EC 2.7.7.99). Catalysed by N-acetyl-alpha-D-muramate 1-phosphate uridylyltransferase: EBAPG3_002125.

## Reaction sequence 37
1) 3-Phospho-D-glycerate <=> 3-Phosphonooxypyruvate. 3-Phospho-D-glycerate + NAD+ <=> 3-Phosphonooxypyruvate + NADH + H+ (R01513, EC 1.1.1.95). Catalysed by D-3-phosphoglycerate dehydrogenase / 2-oxoglutarate reductase: EBAPG3_004150, EBAPG3_013920.
2) 3-Phosphonooxypyruvate <=> O-Phospho-L-serine. O-Phospho-L-serine + 2-Oxoglutarate <=> 3-Phosphonooxypyruvate + L-Glutamate (R04173, EC 2.6.1.52). Catalysed by phosphoserine aminotransferase: EBAPG3_013915.
3) O-Phospho-L-serine <=> L-Serine. O-Phospho-L-serine + H2O <=> L-Serine + Orthophosphate (R00582, EC 3.1.3.3). Catalysed by phosphoserine phosphatase: serB (EBAPG3_005290).

## Reaction sequence 38
1) L-Glutamate <=> L-Glutamyl 5-phosphate. ATP + L-Glutamate <=> ADP + L-Glutamyl 5-phosphate (R00239, EC 2.7.2.11). Catalysed by glutamate 5-kinase: EBAPG3_011900.
2) L-Glutamyl 5-phosphate <=> L-Glutamate 5-semialdehyde. L-Glutamate 5-semialdehyde + Orthophosphate + NADP+ <=> L-Glutamyl 5-phosphate + NADPH + H+ (R03313, EC 1.2.1.41). Catalysed by glutamate-5-semialdehyde dehydrogenase: EBAPG3_004760.
3) L-Glutamate 5-semialdehyde <=> (S)-1-Pyrroline-5-carboxylate. L-Glutamate 5-semialdehyde <=> (S)-1-Pyrroline-5-carboxylate + H2O (R03314). Non-enzymatic.
4) (S)-1-Pyrroline-5-carboxylate <=> L-Proline. L-Proline + NADP+ <=> (S)-1-Pyrroline-5-carboxylate + NADPH + H+ (R01251, EC 1.5.1.2). Catalysed by pyrroline-5-carboxylate reductase: EBAPG3_005045.

## Reaction sequence 39
1) alpha-D-Glucose <=> alpha-D-Glucose 6-phosphate. Reaction R01786 (glk), as in step 1 of reaction sequence 7.
2) alpha-D-Glucose 6-phosphate <=> D-Glucose 1-phosphate. D-Glucose 1-phosphate <=> alpha-D-Glucose 6-phosphate (R00959, EC 5.4.2.2). Catalysed by phosphoglucomutase: EBAPG3_004345; phosphomannomutase / phosphoglucomutase: EBAPG3_012670.
3) D-Glucose 1-phosphate <=> UDP-glucose. UTP + D-Glucose 1-phosphate <=> Diphosphate + UDP-glucose (R00289, EC 2.7.7.9). Catalysed by UTP--glucose-1-phosphate uridylyltransferase: galU (EBAPG3_005370).

## Reaction sequence 40
1) Phosphatidylethanolamine <=> Phosphatidyl-N-methylethanolamine. S-Adenosyl-L-methionine + Phosphatidylethanolamine <=> S-Adenosyl-L-homocysteine + Phosphatidyl-N-methylethanolamine (R02056, EC 2.1.1.17). Catalysed by phosphatidylethanolamine/phosphatidyl-N-methylethanolamine N-methyltransferase: EBAPG3_003830.
2) Phosphatidyl-N-methylethanolamine <=> Phosphatidyl-N-dimethylethanolamine. S-Adenosyl-L-methionine + Phosphatidyl-N-methylethanolamine <=> S-Adenosyl-L-homocysteine + Phosphatidyl-N-dimethylethanolamine (R03424, EC 2.1.1.71). Catalysed by phosphatidylethanolamine/phosphatidyl-N-methylethanolamine N-methyltransferase: EBAPG3_003830.
3) Phosphatidyl-N-dimethylethanolamine <=> Phosphatidylcholine. S-Adenosyl-L-methionine + Phosphatidyl-N-dimethylethanolamine <=> S-Adenosyl-L-homocysteine + Phosphatidylcholine (R01320, EC 2.1.1.71). Catalysed by phosphatidylethanolamine/phosphatidyl-N-methylethanolamine N-methyltransferase: EBAPG3_003830.

## Reaction sequence 41
1) Phosphatidate <=> CDP-diacylglycerol. CTP + Phosphatidate <=> Diphosphate + CDP-diacylglycerol (R01799, EC 2.7.7.41). Catalysed by phosphatidate cytidylyltransferase: EBAPG3_005440.
2) CDP-diacylglycerol <=> Phosphatidylserine. CDP-diacylglycerol + L-Serine <=> CMP + Phosphatidylserine (R01800, EC 2.7.8.8). Catalysed by CDP-diacylglycerol---serine O-phosphatidyltransferase: pssA (EBAPG3_004360), EBAPG3_008215.
3) Phosphatidylserine <=> Phosphatidylethanolamine. Phosphatidylserine <=> Phosphatidylethanolamine + CO2 (R02055, EC 4.1.1.65). Catalysed by phosphatidylserine decarboxylase: psd (EBAPG3_005535).

## Reaction sequence 42
1) Carbamoyl phosphate + L-Ornithine <=> L-Citrulline. Carbamoyl phosphate + L-Ornithine <=> Orthophosphate + L-Citrulline (R01398, EC 2.1.3.3). Catalysed by ornithine carbamoyltransferase: argF (EBAPG3_012765).
2) L-Citrulline + L-Aspartate <=> N-(L-Arginino)succinate. ATP + L-Citrulline + L-Aspartate <=> AMP + Diphosphate + N-(L-Arginino)succinate (R01954, EC 6.3.4.5). Catalysed by argininosuccinate synthase: EBAPG3_012760.
3) N-(L-Arginino)succinate <=> L-Arginine + Fumarate. N-(L-Arginino)succinate <=> Fumarate + L-Arginine (R01086, EC 4.3.2.1). Catalysed by argininosuccinate lyase: argH (EBAPG3_000015).

## Reaction sequence 43
1) D-Fructose 6-phosphate <=> D-Mannose 6-phosphate. D-Mannose 6-phosphate <=> D-Fructose 6-phosphate (R00772, EC 5.3.1.8). Catalysed by mannose-1-phosphate guanylyltransferase / mannose-6-phosphate isomerase: EBAPG3_001400.
2) D-Mannose 6-phosphate <=> D-Mannose 1-phosphate (R01818, EC 5.4.2.8). Catalysed by phosphomannomutase / phosphoglucomutase: EBAPG3_012670.
3) D-Mannose 1-phosphate <=> GDP-mannose. GTP + D-Mannose 1-phosphate <=> Diphosphate + GDP-mannose (R00885, EC 2.7.7.13). Catalysed by mannose-1-phosphate guanylyltransferase / mannose-6-phosphate isomerase: EBAPG3_001400.

## Reaction sequence 44
1) L-Serine <=> O-Acetyl-L-serine. L-Serine + Acetyl-CoA <=> O-Acetyl-L-serine + CoA (R00586, EC 2.3.1.30). Catalysed by serine O-acetyltransferase: EBAPG3_013370.
2) O-Acetyl-L-serine + Hydrogen sulfide <=> L-Cysteine. O-Acetyl-L-serine + Hydrogen sulfide <=> L-Cysteine + Acetate (R00897, EC 2.5.1.47). Catalysed by cysteine synthase: cysK (EBAPG3_013365).

## Reaction sequence 45
1) L-Glutamate <=> gamma-L-Glutamyl-L-cysteine. ATP + L-Glutamate + L-Cysteine <=> ADP + Orthophosphate + gamma-L-Glutamyl-L-cysteine (R00894, EC 6.3.2.2). Catalysed by glutamate---cysteine ligase: EBAPG3_006880, EBAPG3_012585; glutamate---cysteine ligase / carboxylate-amine ligase: EBAPG3_007425.
2) gamma-L-Glutamyl-L-cysteine <=> Glutathione. ATP + gamma-L-Glutamyl-L-cysteine + Glycine <=> ADP + Orthophosphate + Glutathione (R00497, EC 6.3.2.3). Catalysed by glutathione synthase: EBAPG3_001650.

## Reaction sequence 46
1) Ammonia <=> Hydroxylamine. Ammonia + Oxygen + Ubiquinol <=> Hydroxylamine + H2O + Ubiquinone (R00148, EC 1.14.99.39). Catalysed by methane/ammonia monooxygenase subunit B: EBAPG3_006235, EBAPG3_014825, EBAPG3_15010; methane/ammonia monooxygenase subunit C: EBAPG3_001860, EBAPG3_002605, EBAPG3_006225, EBAPG3_014835.
2) Hydroxylamine <=> Nitrite. Hydroxylamine + H2O + 4 Ferricytochrome c <=> Nitrite + 4 Ferrocytochrome c + 5 H+ (R10164, EC 1.7.2.6). Catalysed by hydroxylamine dehydrogenase: EBAPG3_003140, EBAPG3_006260, EBAPG3_012560.

## Reaction sequence 47
1) L-Proline <=> (S)-1-Pyrroline-5-carboxylate. L-Proline + Quinone <=> (S)-1-Pyrroline-5-carboxylate + Hydroquinone (R01253, EC 1.5.5.2). Catalysed by RHH-type transcriptional regulator, proline utilization regulon repressor / proline dehydrogenase / delta 1-pyrroline-5-carboxylate dehydrogenase: putA (EBAPG3_013725).
2) (S)-1-Pyrroline-5-carboxylate <=> L-Glutamate 5-semialdehyde. L-Glutamate 5-semialdehyde <=> (S)-1-Pyrroline-5-carboxylate + H2O (R03314). Non-enzymatic.
3) L-Glutamate 5-semialdehyde <=> L-Glutamate. L-Glutamate 5-semialdehyde + NADP+ + H2O <=> L-Glutamate + NADPH + H+ (R13148, EC 1.2.1.88). Catalysed by RHH-type transcriptional regulator, proline utilization regulon repressor / proline dehydrogenase / delta 1-pyrroline-5-carboxylate dehydrogenase: putA.

## Reaction sequence 48
1) GDP-mannose <=> GDP-4-dehydro-6-deoxy-D-mannose. GDP-mannose <=> GDP-4-dehydro-6-deoxy-D-mannose + H2O (R00888, EC 4.2.1.47). Catalysed by GDPmannose 4,6-dehydratase: gmd (EBAPG3_001460).
2) GDP-4-dehydro-6-deoxy-D-mannose <=> GDP-L-fucose. GDP-L-fucose + NADP+ <=> GDP-4-dehydro-6-deoxy-D-mannose + NADPH + H+ (R05692, EC 1.1.1.271). Catalysed by GDP-L-fucose synthase: EBAPG3_001455.

## Reaction sequence 49 (genes listed for only part of it)
1) Palmitoyl-CoA <=> trans-Hexadec-2-enoyl-CoA. Palmitoyl-CoA + FAD <=> trans-Hexadec-2-enoyl-CoA + FADH2 (R01279, EC 1.3.99.-). Catalysed by acyl-CoA dehydrogenase: fadE (EBAPG3_002350).
2) trans-Hexadec-2-enoyl-CoA <=> (S)-3-Hydroxyhexadecanoyl-CoA. Reaction R04738. No gene is listed for this step.
3) (S)-3-Hydroxyhexadecanoyl-CoA <=> 3-Oxopalmitoyl-CoA. (S)-3-Hydroxyhexadecanoyl-CoA + NAD+ <=> 3-Oxopalmitoyl-CoA + NADH + H+ (R04737, EC 1.1.1.35). Catalysed by 3-hydroxyacyl-CoA dehydrogenase: EBAPG3_002365.
4) 3-Oxopalmitoyl-CoA <=> Tetradecanoyl-CoA + Acetyl-CoA. Tetradecanoyl-CoA + Acetyl-CoA <=> CoA + 3-Oxopalmitoyl-CoA (R03991, EC 2.3.1.16). Catalysed by acetyl-CoA acyltransferase: EBAPG3_002370.
5) Tetradecanoyl-CoA <=> trans-Tetradec-2-enoyl-CoA. Tetradecanoyl-CoA + FAD <=> trans-Tetradec-2-enoyl-CoA + FADH2 (R03990, EC 1.3.99.-). Catalysed by acyl-CoA dehydrogenase: fadE.
6) trans-Tetradec-2-enoyl-CoA <=> (S)-3-Hydroxytetradecanoyl-CoA. Reaction R04740. No gene is listed for this step.
7) (S)-3-Hydroxytetradecanoyl-CoA <=> 3-Oxotetradecanoyl-CoA. (S)-3-Hydroxytetradecanoyl-CoA + NAD+ <=> 3-Oxotetradecanoyl-CoA + NADH (R04739, EC 1.1.1.35). Catalysed by 3-hydroxyacyl-CoA dehydrogenase: EBAPG3_002365.
8) 3-Oxotetradecanoyl-CoA <=> Lauroyl-CoA + Acetyl-CoA. Lauroyl-CoA + Acetyl-CoA <=> CoA + 3-Oxotetradecanoyl-CoA (R03858, EC 2.3.1.16). Catalysed by acetyl-CoA acyltransferase: EBAPG3_002370.
9) Lauroyl-CoA <=> 2-trans-Dodecenoyl-CoA. Lauroyl-CoA + FAD <=> 2-trans-Dodecenoyl-CoA + FADH2 (R03857, EC 1.3.99.-). Catalysed by acyl-CoA dehydrogenase: fadE.
10) 2-trans-Dodecenoyl-CoA <=> (S)-3-Hydroxydodecanoyl-CoA. Reaction R04170. No gene is listed for this step.
11) (S)-3-Hydroxydodecanoyl-CoA <=> 3-Oxododecanoyl-CoA. (S)-3-Hydroxydodecanoyl-CoA + NAD+ <=> 3-Oxododecanoyl-CoA + NADH + H+ (R04741, EC 1.1.1.35). Catalysed by 3-hydroxyacyl-CoA dehydrogenase: EBAPG3_002365.
12) 3-Oxododecanoyl-CoA <=> Decanoyl-CoA + Acetyl-CoA. Decanoyl-CoA + Acetyl-CoA <=> CoA + 3-Oxododecanoyl-CoA (R04742, EC 2.3.1.16). Catalysed by acetyl-CoA acyltransferase: EBAPG3_002370.
13) Decanoyl-CoA <=> trans-Dec-2-enoyl-CoA. Decanoyl-CoA + FAD <=> trans-Dec-2-enoyl-CoA + FADH2 (R04754, EC 1.3.99.-). Catalysed by acyl-CoA dehydrogenase: fadE.
14) trans-Dec-2-enoyl-CoA <=> (S)-Hydroxydecanoyl-CoA. Reaction R04744. No gene is listed for this step.
15) (S)-Hydroxydecanoyl-CoA <=> 3-Oxodecanoyl-CoA. (S)-Hydroxydecanoyl-CoA + NAD+ <=> 3-Oxodecanoyl-CoA + NADH + H+ (R04743, EC 1.1.1.35). Catalysed by 3-hydroxyacyl-CoA dehydrogenase: EBAPG3_002365.
16) 3-Oxodecanoyl-CoA <=> Octanoyl-CoA + Acetyl-CoA. Octanoyl-CoA + Acetyl-CoA <=> CoA + 3-Oxodecanoyl-CoA (R03778, EC 2.3.1.16). Catalysed by acetyl-CoA acyltransferase: EBAPG3_002370.
17) Octanoyl-CoA <=> trans-Oct-2-enoyl-CoA. Octanoyl-CoA + FAD <=> trans-Oct-2-enoyl-CoA + FADH2 (R03777, EC 1.3.99.-). Catalysed by acyl-CoA dehydrogenase: fadE.
18) trans-Oct-2-enoyl-CoA <=> (S)-3-Hydroxyoctanoyl-CoA. Reaction R04746. No gene is listed for this step.
19) (S)-3-Hydroxyoctanoyl-CoA <=> 3-Oxooctanoyl-CoA. (S)-3-Hydroxyoctanoyl-CoA + NAD+ <=> 3-Oxooctanoyl-CoA + NADH + H+ (R04745, EC 1.1.1.35). Catalysed by 3-hydroxyacyl-CoA dehydrogenase: EBAPG3_002365.
20) 3-Oxooctanoyl-CoA <=> Hexanoyl-CoA + Acetyl-CoA. Hexanoyl-CoA + Acetyl-CoA <=> CoA + 3-Oxooctanoyl-CoA (R04747, EC 2.3.1.16). Catalysed by acetyl-CoA acyltransferase: EBAPG3_002370.
21) Hexanoyl-CoA <=> trans-Hex-2-enoyl-CoA. Hexanoyl-CoA + FAD <=> trans-Hex-2-enoyl-CoA + FADH2 (R04751, EC 1.3.99.-). Catalysed by acyl-CoA dehydrogenase: fadE.
22) trans-Hex-2-enoyl-CoA <=> (S)-Hydroxyhexanoyl-CoA. Reaction R04749. No gene is listed for this step.
23) (S)-Hydroxyhexanoyl-CoA <=> 3-Oxohexanoyl-CoA. (S)-Hydroxyhexanoyl-CoA + NAD+ <=> 3-Oxohexanoyl-CoA + NADH + H+ (R04748, EC 1.1.1.35). Catalysed by 3-hydroxyacyl-CoA dehydrogenase: EBAPG3_002365.
24) 3-Oxohexanoyl-CoA <=> Butanoyl-CoA + Acetyl-CoA. Acetyl-CoA + Butanoyl-CoA <=> CoA + 3-Oxohexanoyl-CoA (R01177, EC 2.3.1.16). Catalysed by acetyl-CoA acyltransferase: EBAPG3_002370.
25) Butanoyl-CoA <=> Crotonoyl-CoA. Butanoyl-CoA + FAD <=> FADH2 + Crotonoyl-CoA (R01175, EC 1.3.99.-). Catalysed by acyl-CoA dehydrogenase: fadE.
26) Crotonoyl-CoA <=> (S)-3-Hydroxybutanoyl-CoA. Reaction R03026. No gene is listed for this step.
27) (S)-3-Hydroxybutanoyl-CoA <=> Acetoacetyl-CoA. (S)-3-Hydroxybutanoyl-CoA + NAD+ <=> Acetoacetyl-CoA + NADH + H+ (R01975, EC 1.1.1.35). Catalysed by 3-hydroxyacyl-CoA dehydrogenase: EBAPG3_002365.
28) Acetoacetyl-CoA <=> Acetyl-CoA. 2 Acetyl-CoA <=> CoA + Acetoacetyl-CoA (R00238, EC 2.3.1.16). Catalysed by acetyl-CoA acyltransferase: EBAPG3_002370.

## Reaction sequence 50 (genes listed for only part of it)
1) CO2 + D-Ribulose 1,5-bisphosphate <=> 3-Phospho-D-glycerate. D-Ribulose 1,5-bisphosphate + CO2 + H2O <=> 2 3-Phospho-D-glycerate (R00024, EC 4.1.1.39). Catalysed by ribulose-bisphosphate carboxylase large chain: rbcL (EBAPG3_001975), rbcL (EBAPG3_005575); ribulose-bisphosphate carboxylase small chain: EBAPG3_001970, EBAPG3_005570.
2) 3-Phospho-D-glycerate <=> 3-Phospho-D-glyceroyl phosphate. Reaction R01512 (pgk), as in step 7 of reaction sequence 7.
3) 3-Phospho-D-glyceroyl phosphate <=> D-Glyceraldehyde 3-phosphate. Reaction R01061 (gap), as in step 6 of reaction sequence 7.
4) D-Glyceraldehyde 3-phosphate <=> Glycerone phosphate. Reaction R01015 (EBAPG3_012525), as in step 5 of reaction sequence 7.
5) D-Glyceraldehyde 3-phosphate + Glycerone phosphate <=> D-Fructose 1,6-bisphosphate. Reaction R01068 (EBAPG3_007330, EBAPG3_004025), as in step 4 of reaction sequence 7.
6) D-Fructose 1,6-bisphosphate <=> D-Fructose 6-phosphate. Reaction R00762. No gene is listed for this step.
7) D-Fructose 6-phosphate + D-Glyceraldehyde 3-phosphate <=> D-Erythrose 4-phosphate + D-Xylulose 5-phosphate. Reaction R01067 (tkt), as in step 8 of reaction sequence 4.
8) D-Erythrose 4-phosphate + Glycerone phosphate <=> Sedoheptulose 1,7-bisphosphate. Sedoheptulose 1,7-bisphosphate <=> Glycerone phosphate + D-Erythrose 4-phosphate (R01829, EC 4.1.2.13). Catalysed by fructose-bisphosphate aldolase, class I: EBAPG3_007330; fructose-bisphosphate aldolase, class II: EBAPG3_004025.
9) From the product of step 7: D-Erythrose 4-phosphate + D-Fructose 6-phosphate <=> Sedoheptulose 7-phosphate + D-Glyceraldehyde 3-phosphate. Reaction R08575 (tal), as in step 7 of reaction sequence 4.
10) From the product of step 8: Sedoheptulose 1,7-bisphosphate <=> Sedoheptulose 7-phosphate. Reaction R01845. No gene is listed for this step.
11) Sedoheptulose 7-phosphate + D-Glyceraldehyde 3-phosphate <=> D-Ribose 5-phosphate + D-Xylulose 5-phosphate. Reaction R01641 (tkt), as in step 6 of reaction sequence 4.
12) D-Ribose 5-phosphate <=> D-Ribulose 5-phosphate. Reaction R01056 (EBAPG3_004190), as in step 5 of reaction sequence 4.
13) From the product of step 11: D-Xylulose 5-phosphate <=> D-Ribulose 5-phosphate. Reaction R01529 (EBAPG3_000225), as in step 4 of reaction sequence 4.
14) D-Ribulose 5-phosphate <=> D-Ribulose 1,5-bisphosphate. ATP + D-Ribulose 5-phosphate <=> ADP + D-Ribulose 1,5-bisphosphate (R01523, EC 2.7.1.19). Catalysed by phosphoribulokinase: EBAPG3_004955.

## Reaction sequence 51 (genes listed for only part of it)
1) L-Aspartate <=> 4-Phospho-L-aspartate. Reaction R00480 (EBAPG3_007030), as in step 1 of reaction sequence 8.
2) 4-Phospho-L-aspartate <=> L-Aspartate 4-semialdehyde. Reaction R02291 (asd), as in step 2 of reaction sequence 8.
3) L-Aspartate 4-semialdehyde <=> L-Homoserine. Reaction R01773 (EBAPG3_007380), as in step 3 of reaction sequence 20. Alternatively: Reaction R01775 (EBAPG3_007380), as in step 3 of reaction sequence 20.
4) L-Homoserine <=> O-Succinyl-L-homoserine. Succinyl-CoA + L-Homoserine <=> CoA + O-Succinyl-L-homoserine (R01777, EC 2.3.1.46). Catalysed by homoserine O-acetyltransferase/O-succinyltransferase: EBAPG3_001630.
5) O-Succinyl-L-homoserine <=> L-Cystathionine. Reaction R03260. No gene is listed for this step.
6) From the product of step 3: L-Homoserine <=> O-Phospho-L-homoserine. Reaction R01771 (EBAPG3_004970), as in step 4 of reaction sequence 20.
7) O-Phospho-L-homoserine <=> L-Cystathionine. Reaction R13363. No gene is listed for this step.
8) L-Cystathionine <=> L-Homocysteine. L-Cystathionine + H2O <=> L-Homocysteine + Ammonia + Pyruvate (R01286, EC 4.4.1.13). Catalysed by cysteine-S-conjugate beta-lyase: EBAPG3_014395.
9) L-Homocysteine <=> L-Methionine. 5-Methyltetrahydrofolate + L-Homocysteine <=> Tetrahydrofolate + L-Methionine (R00946, EC 2.1.1.13). Catalysed by 5-methyltetrahydrofolate--homocysteine methyltransferase: EBAPG3_002180. Alternatively: 5-Methyltetrahydropteroyltri-L-glutamate + L-Homocysteine <=> Tetrahydropteroyltri-L-glutamate + L-Methionine (R04405, EC 2.1.1.14). Catalysed by 5-methyltetrahydropteroyltriglutamate--homocysteine methyltransferase: EBAPG3_003245.

## Reaction sequence 52 (genes listed for only part of it)
1) GTP <=> 2,5-Diamino-6-(5-phospho-D-ribosylamino)pyrimidin-4(3H)-one. GTP + 4 H2O <=> Formate + 2,5-Diamino-6-(5-phospho-D-ribosylamino)pyrimidin-4(3H)-one + 2 Orthophosphate (R00425, EC 3.5.4.25). Catalysed by 3,4-dihydroxy 2-butanone 4-phosphate synthase / GTP cyclohydrolase II: ribB (EBAPG3_002510).
2) 2,5-Diamino-6-(5-phospho-D-ribosylamino)pyrimidin-4(3H)-one <=> 5-Amino-6-(5'-phosphoribosylamino)uracil. 2,5-Diamino-6-(5-phospho-D-ribosylamino)pyrimidin-4(3H)-one + H2O <=> 5-Amino-6-(5'-phosphoribosylamino)uracil + Ammonia (R03459, EC 3.5.4.26). Catalysed by diaminohydroxyphosphoribosylaminopyrimidine deaminase / 5-amino-6-(5-phosphoribosylamino)uracil reductase: ribD (EBAPG3_002530).
3) 5-Amino-6-(5'-phosphoribosylamino)uracil <=> 5-Amino-6-(5'-phospho-D-ribitylamino)uracil. 5-Amino-6-(5'-phospho-D-ribitylamino)uracil + NADP+ <=> 5-Amino-6-(5'-phosphoribosylamino)uracil + NADPH + H+ (R03458, EC 1.1.1.193). Catalysed by diaminohydroxyphosphoribosylaminopyrimidine deaminase / 5-amino-6-(5-phosphoribosylamino)uracil reductase: ribD.
4) 5-Amino-6-(5'-phospho-D-ribitylamino)uracil <=> 5-Amino-6-(1-D-ribitylamino)uracil. Reaction R07280. No gene is listed for this step.
5) New starting compound: D-Ribulose 5-phosphate <=> L-3,4-Dihydroxybutan-2-one 4-phosphate. D-Ribulose 5-phosphate <=> L-3,4-Dihydroxybutan-2-one 4-phosphate + Formate (R07281, EC 4.1.99.12). Catalysed by 3,4-dihydroxy 2-butanone 4-phosphate synthase / GTP cyclohydrolase II: ribB.
6) 5-Amino-6-(1-D-ribitylamino)uracil + L-3,4-Dihydroxybutan-2-one 4-phosphate <=> 6,7-Dimethyl-8-(D-ribityl)lumazine. 5-Amino-6-(1-D-ribitylamino)uracil + L-3,4-Dihydroxybutan-2-one 4-phosphate <=> 6,7-Dimethyl-8-(D-ribityl)lumazine + 2 H2O + Orthophosphate (R04457, EC 2.5.1.78). Catalysed by 6,7-dimethyl-8-ribityllumazine synthase: EBAPG3_002505.
7) 6,7-Dimethyl-8-(D-ribityl)lumazine <=> Riboflavin. 2 6,7-Dimethyl-8-(D-ribityl)lumazine <=> Riboflavin + 5-Amino-6-(1-D-ribitylamino)uracil (R00066, EC 2.5.1.9). Catalysed by riboflavin synthase: EBAPG3_002515.
8) Riboflavin <=> FMN. ATP + Riboflavin <=> ADP + FMN (R00549, EC 2.7.1.26). Catalysed by riboflavin kinase / FMN adenylyltransferase: ribF (EBAPG3_003185).
9) FMN <=> FAD. ATP + FMN <=> Diphosphate + FAD (R00161, EC 2.7.7.2). Catalysed by riboflavin kinase / FMN adenylyltransferase: ribF.

## Reaction sequence 53 (genes listed for only part of it)
1) D-Glyceraldehyde 3-phosphate + Pyruvate <=> 1-Deoxy-D-xylulose 5-phosphate. Pyruvate + D-Glyceraldehyde 3-phosphate <=> 1-Deoxy-D-xylulose 5-phosphate + CO2 (R05636, EC 2.2.1.7). Catalysed by 1-deoxy-D-xylulose-5-phosphate synthase: EBAPG3_001530.
2) 1-Deoxy-D-xylulose 5-phosphate <=> 2-C-Methyl-D-erythritol 4-phosphate. 2-C-Methyl-D-erythritol 4-phosphate + NADP+ <=> 1-Deoxy-D-xylulose 5-phosphate + NADPH + H+ (R05688, EC 1.1.1.267). Catalysed by 1-deoxy-D-xylulose-5-phosphate reductoisomerase: EBAPG3_005445.
3) 2-C-Methyl-D-erythritol 4-phosphate <=> 4-(Cytidine 5'-diphospho)-2-C-methyl-D-erythritol. 2-C-Methyl-D-erythritol 4-phosphate + CTP <=> 4-(Cytidine 5'-diphospho)-2-C-methyl-D-erythritol + Diphosphate (R05633, EC 2.7.7.60). Catalysed by 2-C-methyl-D-erythritol 4-phosphate cytidylyltransferase: EBAPG3_013625.
4) 4-(Cytidine 5'-diphospho)-2-C-methyl-D-erythritol <=> 2-Phospho-4-(cytidine 5'-diphospho)-2-C-methyl-D-erythritol. 4-(Cytidine 5'-diphospho)-2-C-methyl-D-erythritol + ATP <=> 2-Phospho-4-(cytidine 5'-diphospho)-2-C-methyl-D-erythritol + ADP (R05634, EC 2.7.1.148). Catalysed by 4-diphosphocytidyl-2-C-methyl-D-erythritol kinase: EBAPG3_005085.
5) 2-Phospho-4-(cytidine 5'-diphospho)-2-C-methyl-D-erythritol <=> 2-C-Methyl-D-erythritol 2,4-cyclodiphosphate. 2-Phospho-4-(cytidine 5'-diphospho)-2-C-methyl-D-erythritol <=> 2-C-Methyl-D-erythritol 2,4-cyclodiphosphate + CMP (R05637, EC 4.6.1.12). Catalysed by 2-C-methyl-D-erythritol 2,4-cyclodiphosphate synthase: EBAPG3_013620.
6) 2-C-Methyl-D-erythritol 2,4-cyclodiphosphate <=> 1-Hydroxy-2-methyl-2-butenyl 4-diphosphate. 2-C-Methyl-D-erythritol 2,4-cyclodiphosphate + 2 Reduced ferredoxin <=> 1-Hydroxy-2-methyl-2-butenyl 4-diphosphate + H2O + 2 Oxidized ferredoxin (R08689, EC 1.17.7.1). Catalysed by (E)-4-hydroxy-3-methylbut-2-enyl-diphosphate synthase: EBAPG3_000255. Alternatively: 1-Hydroxy-2-methyl-2-butenyl 4-diphosphate + H2O + Oxidized flavodoxin <=> 2-C-Methyl-D-erythritol 2,4-cyclodiphosphate + Reduced flavodoxin (R10859, EC 1.17.7.3). Catalysed by (E)-4-hydroxy-3-methylbut-2-enyl-diphosphate synthase: EBAPG3_000255.
7) 1-Hydroxy-2-methyl-2-butenyl 4-diphosphate <=> Isopentenyl diphosphate. 1-Hydroxy-2-methyl-2-butenyl 4-diphosphate + 2 Reduced ferredoxin + 2 H+ <=> Isopentenyl diphosphate + 2 Oxidized ferredoxin + H2O (R05884, EC 1.17.7.4). Catalysed by 4-hydroxy-3-methylbut-2-en-1-yl diphosphate reductase: EBAPG3_002315.
8) Isopentenyl diphosphate <=> Dimethylallyl diphosphate. Reaction R01123. No gene is listed for this step.

## Reaction sequence 54 (genes listed for only part of it)
1) Phosphoenolpyruvate + D-Erythrose 4-phosphate <=> 2-Dehydro-3-deoxy-D-arabino-heptonate 7-phosphate. Phosphoenolpyruvate + D-Erythrose 4-phosphate + H2O <=> 2-Dehydro-3-deoxy-D-arabino-heptonate 7-phosphate + Orthophosphate (R01826, EC 2.5.1.54). Catalysed by 3-deoxy-7-phosphoheptulonate synthase: EBAPG3_002330, aroF (EBAPG3_013935).
2) 2-Dehydro-3-deoxy-D-arabino-heptonate 7-phosphate <=> 3-Dehydroquinate. 2-Dehydro-3-deoxy-D-arabino-heptonate 7-phosphate <=> 3-Dehydroquinate + Orthophosphate (R03083, EC 4.2.3.4). Catalysed by 3-dehydroquinate synthase: EBAPG3_005680.
3) 3-Dehydroquinate <=> 3-Dehydroshikimate. 3-Dehydroquinate <=> 3-Dehydroshikimate + H2O (R03084, EC 4.2.1.10). Catalysed by 3-dehydroquinate dehydratase II: aroQ (EBAPG3_002675).
4) 3-Dehydroshikimate <=> Shikimate. Shikimate + NADP+ <=> 3-Dehydroshikimate + NADPH + H+ (R02413, EC 1.1.1.25). Catalysed by shikimate dehydrogenase: EBAPG3_004845.
5) Shikimate <=> Shikimate 3-phosphate. ATP + Shikimate <=> ADP + Shikimate 3-phosphate (R02412, EC 2.7.1.71). Catalysed by shikimate kinase: EBAPG3_005390.
6) Shikimate 3-phosphate <=> 5-O-(1-Carboxyvinyl)-3-phosphoshikimate. Reaction R03460. No gene is listed for this step.
7) 5-O-(1-Carboxyvinyl)-3-phosphoshikimate <=> Chorismate. 5-O-(1-Carboxyvinyl)-3-phosphoshikimate <=> Chorismate + Orthophosphate (R01714, EC 4.2.3.5). Catalysed by chorismate synthase: EBAPG3_006940.

## Reaction sequence 55
1) L-Glutamine <=> Carbamoyl phosphate. 2 ATP + L-Glutamine + HCO3- + H2O <=> 2 ADP + Orthophosphate + L-Glutamate + Carbamoyl phosphate (R00575, EC 6.3.5.5). Catalysed by carbamoyl-phosphate synthase large subunit: carB (EBAPG3_004400); carbamoyl-phosphate synthase small subunit: EBAPG3_004395.
2) Carbamoyl phosphate <=> N-Carbamoyl-L-aspartate. Carbamoyl phosphate + L-Aspartate <=> Orthophosphate + N-Carbamoyl-L-aspartate (R01397, EC 2.1.3.2). Catalysed by aspartate carbamoyltransferase catalytic subunit: EBAPG3_000745.
3) N-Carbamoyl-L-aspartate <=> (S)-Dihydroorotate. (S)-Dihydroorotate + H2O <=> N-Carbamoyl-L-aspartate (R01993, EC 3.5.2.3). Catalysed by dihydroorotase: EBAPG3_000750, EBAPG3_003865.
4) (S)-Dihydroorotate <=> Orotate. (S)-Dihydroorotate + Quinone <=> Orotate + Hydroquinone (R01868, EC 1.3.5.2). Catalysed by dihydroorotate dehydrogenase: EBAPG3_002900.
5) Orotate + 5-Phospho-alpha-D-ribose 1-diphosphate <=> Orotidine 5'-phosphate. Orotidine 5'-phosphate + Diphosphate <=> Orotate + 5-Phospho-alpha-D-ribose 1-diphosphate (R01870, EC 2.4.2.10). Catalysed by orotate phosphoribosyltransferase: EBAPG3_001605.
6) Orotidine 5'-phosphate <=> UMP. Orotidine 5'-phosphate <=> UMP + CO2 (R00965, EC 4.1.1.23). Catalysed by orotidine-5'-phosphate decarboxylase: pyrF (EBAPG3_013340).

## Reaction sequence 56 (genes listed for only part of it)
1) L-Serine <=> O-Phospho-L-serine. Reaction R12344. No gene is listed for this step.
2) O-Phospho-L-serine <=> N-[(2S)-2-Amino-2-carboxyethyl]-L-glutamate. O-Phospho-L-serine + L-Glutamate <=> N-[(2S)-2-Amino-2-carboxyethyl]-L-glutamate + Orthophosphate (R11705, EC 2.5.1.140). Catalysed by N-(2-amino-2-carboxyethyl)-L-glutamate synthase: EBAPG3_006450.
3) N-[(2S)-2-Amino-2-carboxyethyl]-L-glutamate <=> L-2,3-Diaminopropanoate. N-[(2S)-2-Amino-2-carboxyethyl]-L-glutamate + NAD+ + H2O <=> 2-Oxoglutarate + L-2,3-Diaminopropanoate + NADH + H+ (R11655, EC 1.5.1.51). Catalysed by N-[(2S)-2-amino-2-carboxyethyl]-L-glutamate dehydrogenase: EBAPG3_006455.
4) L-2,3-Diaminopropanoate + Citrate <=> 2-[(L-Alanin-3-ylcarbamoyl)methyl]-2-hydroxybutanedioate. ATP + L-2,3-Diaminopropanoate + Citrate <=> AMP + Diphosphate + 2-[(L-Alanin-3-ylcarbamoyl)methyl]-2-hydroxybutanedioate (R12308, EC 6.3.2.54). Catalysed by L-2,3-diaminopropanoate---citrate ligase: EBAPG3_006470.
5) 2-[(L-Alanin-3-ylcarbamoyl)methyl]-2-hydroxybutanedioate <=> 2-[(2-Aminoethylcarbamoyl)methyl]-2-hydroxybutanedioate. 2-[(L-Alanin-3-ylcarbamoyl)methyl]-2-hydroxybutanedioate <=> 2-[(2-Aminoethylcarbamoyl)methyl]-2-hydroxybutanedioate + CO2 (R12309, EC 4.1.1.117). Catalysed by 2-[(L-alanin-3-ylcarbamoyl)methyl]-2-hydroxybutanedioate decarboxylase: EBAPG3_006485.

This pathway is Metabolic pathways - Nitrosospira lacus.
KEGG pathway nlc01100
